One subsystem of imIsor_annotated (weilandtd/flux-transfomer), a genome-scale metabolic model of an organism or community that the file does not name: 6 reactions.
The model file names no subsystems; reactions are grouped by the subsystem or pathway that their identifiers have in BiGG, VMH, KEGG or MetaCyc, so a group may be only a fragment of its pathway.

- acetyl-CoA + glyoxylate + H2O → CoA + H+ + (S)-malate in the cytosol. Malate synthase (EC 2.3.3.9), no gene assigned.
- (S)-malate + NAD → CO2 + NADH + pyruvate in the mitochondrion. Malic enzyme (NAD) (EC 1.1.1.38, 1.1.1.39), no gene assigned.
- (S)-malate + NADP(+) → CO2 + NADPH + pyruvate in the mitochondrion. Malic enzyme (NADP) (EC 1.1.1.40), no gene assigned.
- H2O + diphosphate → H+ + 2 phosphate in the cytosol. Inorganic diphosphatase (EC 3.6.1.1), no gene assigned.
- H2O + diphosphate → H+ + 2 phosphate in the mitochondrion. Inorganic diphosphatase (EC 3.6.1.1), no gene assigned.
- ATP + oxaloacetate → ADP + CO2 + phosphoenolpyruvate in the cytosol. Phosphoenolpyruvate carboxykinase (EC 4.1.1.49), no gene assigned.

Subsystem: Anaplerotic Reactions